Pathway: One carbon pool by folate - Mycoplasmoides gallisepticum VA94_7994-1-7P
KEGG pathway mgv00670
Organism: Mycoplasmoides gallisepticum VA94_7994-1-7P (Prokaryotes > Bacteria > Mycoplasmatota > Mycoplasmoides)
Derived from the reference map by orthology, which does not show that the pathway is active here.
Class: Metabolism > Metabolism of cofactors and vitamins

C1-unit interconversion, prokaryotes (module M00140, partly present):
Step 1: Tetrahydrofolate <=> 5,10-Methylenetetrahydrofolate. 5,10-Methylenetetrahydrofolate + Glycine + H2O <=> Tetrahydrofolate + L-Serine (R00945, EC 2.1.2.1). Catalysed by glycine hydroxymethyltransferase: glyA (HFMG94VAA_2290).
Step 2: 5,10-Methylenetetrahydrofolate <=> 5,10-Methenyltetrahydrofolate. 5,10-Methylenetetrahydrofolate + NADP+ <=> 5,10-Methenyltetrahydrofolate + NADPH (R01220, EC 1.5.1.5). Catalysed by methylenetetrahydrofolate dehydrogenase (NADP+) / methenyltetrahydrofolate cyclohydrolase: folD (HFMG94VAA_5535).
Step 3: 5,10-Methenyltetrahydrofolate <=> 10-Formyltetrahydrofolate. 5,10-Methenyltetrahydrofolate + H2O <=> 10-Formyltetrahydrofolate + H+ (R01655, EC 3.5.4.9). Catalysed by methylenetetrahydrofolate dehydrogenase (NADP+) / methenyltetrahydrofolate cyclohydrolase: folD.
Step 4: 10-Formyltetrahydrofolate <=> Tetrahydrofolate. Reaction R00943. No gene is listed for this step.

Further reactions:
  5,10-Methylenetetrahydrofolate <=> Dihydrofolate. dUMP + 5,10-Methylenetetrahydrofolate <=> Dihydrofolate + dTMP (R02101, EC 2.1.1.45). Catalysed by thymidylate synthase: thyA (HFMG94VAA_0346).
  Folinic acid => 5,10-Methenyltetrahydrofolate. ATP + Folinic acid + H+ <=> ADP + Orthophosphate + 5,10-Methenyltetrahydrofolate (R02301, EC 6.3.3.2). Catalysed by 5-formyltetrahydrofolate cyclo-ligase: HFMG94VAA_2955.
  10-Formyltetrahydrofolate => Tetrahydrofolate. L-Methionyl-tRNA + 10-Formyltetrahydrofolate <=> Tetrahydrofolate + N-Formylmethionyl-tRNA (R03940, EC 2.1.2.9). Catalysed by methionyl-tRNA formyltransferase: fmt (HFMG94VAA_0960).
